Transport, Inner Membrane in an organism or community that the file does not name
Subsystem of D3R19 (sirno/niche_expansion_data), a genome-scale metabolic model of an organism or community that the file does not name. It holds 125 reactions and 48 genes.
The model file names no subsystems; reactions are grouped by the subsystem or pathway that their identifiers have in BiGG, VMH, KEGG or MetaCyc, so a group may be only a fragment of its pathway.

reaction | equation | compartment | EC | gene rule | PMID
1,2 diacylglycerol transport via flipping (periplasm to cytoplasm, n-C16:1) | 1,2-Diacyl-sn-glycerol (dihexadec-9-enoyl, n-C16:1) [periplasm] → 1,2-Diacyl-sn-glycerol (dihexadec-9-enoyl, n-C16:1) [cytosol] | several | - | - | -
2-Acyl-sn-glycero-3-phosphoglycerol (n-C12:0) transporter via facilitated diffusion (periplasm) | 2-Acyl-sn-glycero-3-phosphoglycerol (n-C12:0) [periplasm] → 2-Acyl-sn-glycero-3-phosphoglycerol (n-C12:0) [cytosol] | several | - | - | -
2-Acyl-sn-glycero-3-phosphoglycerol (n-C14:0) transporter via facilitated diffusion (periplasm) | 2-Acyl-sn-glycero-3-phosphoglycerol (n-C14:0) [periplasm] → 2-Acyl-sn-glycero-3-phosphoglycerol (n-C14:0) [cytosol] | several | - | - | -
2-Acyl-sn-glycero-3-phosphoglycerol (n-C14:1) transporter via facilitated diffusion (periplasm) | 2-Acyl-sn-glycero-3-phosphoglycerol (n-C14:1) [periplasm] → 2-Acyl-sn-glycero-3-phosphoglycerol (n-C14:1) [cytosol] | several | - | - | -
2-Acyl-sn-glycero-3-phosphoglycerol (n-C16:0) transporter via facilitated diffusion (periplasm) | 2-Acyl-sn-glycero-3-phosphoglycerol (n-C16:0) [periplasm] → 2-Acyl-sn-glycero-3-phosphoglycerol (n-C16:0) [cytosol] | several | - | - | -
2-Acyl-sn-glycero-3-phosphoglycerol (n-C16:1) transporter via facilitated diffusion (periplasm) | 2-Acyl-sn-glycero-3-phosphoglycerol (n-C16:1) [periplasm] → 2-Acyl-sn-glycero-3-phosphoglycerol (n-C16:1) [cytosol] | several | - | - | -
2-Acyl-sn-glycero-3-phosphoglycerol (n-C18:0) transporter via facilitated diffusion (periplasm) | 2-Acyl-sn-glycero-3-phosphoglycerol (n-C18:0) [periplasm] → 2-Acyl-sn-glycero-3-phosphoglycerol (n-C18:0) [cytosol] | several | - | - | -
2-Acyl-sn-glycero-3-phosphoglycerol (n-C18:1) transporter via facilitated diffusion (periplasm) | 2-Acyl-sn-glycero-3-phosphoglycerol (n-C18:1) [periplasm] → 2-Acyl-sn-glycero-3-phosphoglycerol (n-C18:1) [cytosol] | several | - | - | -
H+/Isovalerate symport (periplasm) | H+ [periplasm] + 3-Methylbutanoic acid [periplasm] → H+ [cytosol] + 3-Methylbutanoic acid [cytosol] | several | - | SEED_fig_6666666_289145_peg_3058 | -
Na+/Isovalerate symport (periplasm) | Sodium [periplasm] + 3-Methylbutanoic acid [periplasm] → Sodium [cytosol] + 3-Methylbutanoic acid [cytosol] | several | - | SEED_fig_6666666_289145_peg_3058 | -
Acetate reversible transport via proton symport (periplasm) | Acetate [periplasm] + H+ [periplasm] ⇌ Acetate [cytosol] + H+ [cytosol] | several | - | SEED_fig_6666666_289145_peg_3058 | -
Na+/Acetate symport (periplasm) | Acetate [periplasm] + Sodium [periplasm] ⇌ Acetate [cytosol] + Sodium [cytosol] | several | - | SEED_fig_6666666_289145_peg_3058 | -
L-alanine transport via ABC system (periplasm) | ATP [cytosol] + H2O [cytosol] + L-Alanine [periplasm] → ADP [cytosol] + L-Alanine [cytosol] + H+ [cytosol] + Phosphate [cytosol] | several | - | SEED_fig_6666666_289145_peg_3026 | -
D-alanyl-D-alanine (DalaDala) transport via ABC system (periplasm) | ATP [cytosol] + H2O [cytosol] + D-Alanyl-D-alanine [periplasm] → ADP [cytosol] + D-Alanyl-D-alanine [cytosol] + H+ [cytosol] + Phosphate [cytosol] | several | - | SEED_fig_6666666_289145_peg_915 | -
L-arginine transport via ABC system (periplasm) | ATP [cytosol] + H2O [cytosol] + L-Arginine [periplasm] → ADP [cytosol] + L-Arginine [cytosol] + H+ [cytosol] + Phosphate [cytosol] | several | 3.6.3.21 | SEED_fig_6666666_289145_peg_2480 | -
Arginine/agmatine antiport (periplasm) | Agmatine [cytosol] + L-Arginine [periplasm] ⇌ L-Arginine [cytosol] + Agmatine [periplasm] | several | - | - | -
Arsenite transporter via sodium antiport (periplasm) | Arsenite [cytosol] + Sodium [periplasm] → Sodium [cytosol] + Arsenite [periplasm] | several | - | SEED_fig_6666666_289145_peg_1262 | -
L-aspartate transport via ABC system (periplasm) | ATP [cytosol] + H2O [cytosol] + L-Aspartate [periplasm] → ADP [cytosol] + L-Aspartate [cytosol] + H+ [cytosol] + Phosphate [cytosol] | several | 3.6.3.21 | SEED_fig_6666666_289145_peg_858 | -
L-aspartate transport in via proton symport (periplasm) | L-Aspartate [periplasm] + H+ [periplasm] → L-Aspartate [cytosol] + H+ [cytosol] | several | - | SEED_fig_6666666_289145_peg_2682 | -
Butanesulfonate transport via ABC system (periplasm) | ATP [cytosol] + H2O [cytosol] + Butanesulfonate [periplasm] → ADP [cytosol] + Butanesulfonate [cytosol] + H+ [cytosol] + Phosphate [cytosol] | several | - | SEED_fig_6666666_289145_peg_279 | -
Butyrate transport via proton symport, reversible (periplasm) | Butyrate (n-C4:0) [periplasm] + H+ [periplasm] ⇌ Butyrate (n-C4:0) [cytosol] + H+ [cytosol] | several | - | SEED_fig_6666666_289145_peg_3058 | -
Butyrate transport via sodium symport (periplasm) | Butyrate (n-C4:0) [periplasm] + Sodium [periplasm] → Butyrate (n-C4:0) [cytosol] + Sodium [cytosol] | several | - | SEED_fig_6666666_289145_peg_3058 | -
Calcium transport via ABC system (periplasm) | ATP [cytosol] + H2O [cytosol] + Calcium [periplasm] → ADP [cytosol] + Calcium [cytosol] + H+ [cytosol] + Phosphate [cytosol] | several | 3.6.3.8 | - | -
Catechol transport via diffusion   periplasm | Catechol [periplasm] ⇌ Catechol [cytosol] | several | - | - | -
Cadmium (Cd+2) transport out via proton antiport (periplasm) | Cadmium [cytosol] + H+ [periplasm] + Potassium [periplasm] → H+ [cytosol] + Potassium [cytosol] + Cadmium [periplasm] | several | - | (SEED_fig_6666666_289145_peg_2044 and SEED_fig_6666666_289145_peg_666) or (SEED_fig_6666666_289145_peg_1729 and SEED_fig_6666666_289145_peg_2044 and SEED_fig_6666666_289145_peg_666) or (SEED_fig_6666666_289145_peg_736 and SEED_fig_6666666_289145_peg_739 and SEED_fig_6666666_289145_peg_740) or (SEED_fig_6666666_289145_peg_1729 and SEED_fig_6666666_289145_peg_736 and SEED_fig_6666666_289145_peg_739 and SEED_fig_6666666_289145_peg_740) | -
L-Cysteinylglycine (Cys-Gly) transport via ABC system (periplasm) | ATP [cytosol] + H2O [cytosol] + Cys-Gly [periplasm] → ADP [cytosol] + Cys-Gly [cytosol] + H+ [cytosol] + Phosphate [cytosol] | several | - | SEED_fig_6666666_289145_peg_915 | -
CO2 transporter via diffusion (periplasm) | CO2 [periplasm] ⇌ CO2 [cytosol] | several | - | none (spontaneous) | -
Cobalt transport out via proton antiporter (periplasm) | Co2+ [cytosol] + H+ [periplasm] + Potassium [periplasm] → H+ [cytosol] + Potassium [cytosol] + Co2+ [periplasm] | several | - | (SEED_fig_6666666_289145_peg_2044 and SEED_fig_6666666_289145_peg_666) or (SEED_fig_6666666_289145_peg_1729 and SEED_fig_6666666_289145_peg_2044 and SEED_fig_6666666_289145_peg_666) or (SEED_fig_6666666_289145_peg_736 and SEED_fig_6666666_289145_peg_739 and SEED_fig_6666666_289145_peg_740) or (SEED_fig_6666666_289145_peg_1729 and SEED_fig_6666666_289145_peg_736 and SEED_fig_6666666_289145_peg_739 and SEED_fig_6666666_289145_peg_740) | -
L-carnitine outward transport (H+ antiport) | L-Carnitine [periplasm] + H+ [periplasm] ⇌ L-Carnitine [cytosol] + H+ [cytosol] | several | - | - | -
Carnitine/butyrobetaine antiporter (periplasm) | Gamma-butyrobetaine [cytosol] + L-Carnitine [periplasm] → L-Carnitine [cytosol] + Gamma-butyrobetaine [periplasm] | several | - | - | -
Chromate transport via ABC system (periplasm) | ATP [cytosol] + H2O [cytosol] + Chromate [periplasm] → ADP [cytosol] + H+ [cytosol] + Phosphate [cytosol] + Chromate [cytosol] | several | - | SEED_fig_6666666_289145_peg_466 | -
Copper transport via ABC system (periplasm) | ATP [cytosol] + H2O [cytosol] + Cu2+ [periplasm] → ADP [cytosol] + Cu2+ [cytosol] + H+ [cytosol] + Phosphate [cytosol] | several | 3.6.3.4 | - | -
Ethanol reversible transport via diffusion (periplasm) | Ethanol [periplasm] ⇌ Ethanol [cytosol] | several | - | none (spontaneous) | -
Iron (III) transport via ABC system (GTP) (periplasm) | GTP [cytosol] + H2O [cytosol] + Fe3+ [periplasm] → Fe3+ [cytosol] + GDP [cytosol] + H+ [cytosol] + Phosphate [cytosol] | several | - | SEED_fig_6666666_289145_peg_805 | -
Enterochelin transport (secretion) | Enterochelin [cytosol] + H+ [periplasm] → H+ [cytosol] + Enterochelin [periplasm] | several | - | SEED_fig_6666666_289145_peg_1637 | -
Sn-glycerol-3-phosphoethanolamine transport via ABC system (periplasm) | ATP [cytosol] + H2O [cytosol] + Sn-Glycero-3-phosphoethanolamine [periplasm] → ADP [cytosol] + Sn-Glycero-3-phosphoethanolamine [cytosol] + H+ [cytosol] + Phosphate [cytosol] | several | - | - | -
Sn-glycerol-3-phosphoglycerol transport via ABC system (periplasm) | ATP [cytosol] + H2O [cytosol] + Glycerophosphoglycerol [periplasm] → ADP [cytosol] + Glycerophosphoglycerol [cytosol] + H+ [cytosol] + Phosphate [cytosol] | several | - | - | -
D-galacturonate transport via proton symport, reversible (periplasm) | D-Galacturonate [periplasm] + H+ [periplasm] ⇌ D-Galacturonate [cytosol] + H+ [cytosol] | several | - | SEED_fig_6666666_289145_peg_3302 | -
D-glucuronate transport via proton symport, reversible (periplasm) | D-Glucuronate [periplasm] + H+ [periplasm] ⇌ D-Glucuronate [cytosol] + H+ [cytosol] | several | - | SEED_fig_6666666_289145_peg_3302 | -
L-glutamine transport via ABC system (periplasm) | ATP [cytosol] + H2O [cytosol] + L-Glutamine [periplasm] → ADP [cytosol] + L-Glutamine [cytosol] + H+ [cytosol] + Phosphate [cytosol] | several | 3.6.3.21 | SEED_fig_6666666_289145_peg_466 or SEED_fig_6666666_289145_peg_858 | -
L-glutamate transport via ABC system (periplasm) | ATP [cytosol] + H2O [cytosol] + L-Glutamate [periplasm] → ADP [cytosol] + L-Glutamate [cytosol] + H+ [cytosol] + Phosphate [cytosol] | several | 3.6.3.21 | SEED_fig_6666666_289145_peg_858 | -
L-glutamate transport via proton symport, reversible (periplasm) | L-Glutamate [periplasm] + H+ [periplasm] ⇌ L-Glutamate [cytosol] + H+ [cytosol] | several | - | SEED_fig_6666666_289145_peg_2682 | -
Glycine betaine transport via ABC system (periplasm) | ATP [cytosol] + H2O [cytosol] + Glycine betaine [periplasm] → ADP [cytosol] + Glycine betaine [cytosol] + H+ [cytosol] + Phosphate [cytosol] | several | - | SEED_fig_6666666_289145_peg_858 | -
Sn-Glycerol 3-phosphate transport via ABC system (periplasm) | ATP [cytosol] + H2O [cytosol] + Glycerol 3-phosphate [periplasm] → ADP [cytosol] + Glycerol 3-phosphate [cytosol] + H+ [cytosol] + Phosphate [cytosol] | several | 3.6.3.20 | - | -
Glycerol transport via channel (periplasm) | Glycerol [cytosol] ⇌ Glycerol [periplasm] | several | - | none (spontaneous) | -
Bicarbonate transport (Na/HCO3 cotransport periplasme) | Sodium [periplasm] + Bicarbonate [periplasm] → Bicarbonate [cytosol] + Sodium [cytosol] | several | - | SEED_fig_6666666_289145_peg_3353 | -
H2O transport via diffusion (periplasm) | H2O [periplasm] ⇌ H2O [cytosol] | several | - | SEED_fig_6666666_289145_peg_240 (can also be spontaneous) | -
L-histidine transport via ABC system (periplasm) | ATP [cytosol] + H2O [cytosol] + L-Histidine [periplasm] → ADP [cytosol] + H+ [cytosol] + L-Histidine [cytosol] + Phosphate [cytosol] | several | 3.6.3.21 | SEED_fig_6666666_289145_peg_2480 | -
L-isoleucine transport via ABC system (periplasm) | ATP [cytosol] + H2O [cytosol] + L-Isoleucine [periplasm] → ADP [cytosol] + H+ [cytosol] + L-Isoleucine [cytosol] + Phosphate [cytosol] | several | - | SEED_fig_6666666_289145_peg_3026 or SEED_fig_6666666_289145_peg_775 | -
Indole transport via proton symport, irreversible (periplasm) | H+ [cytosol] + Indole [cytosol] → H+ [periplasm] + Indole [periplasm] | several | - | SEED_fig_6666666_289145_peg_280 or SEED_fig_6666666_289145_peg_3255 or SEED_fig_6666666_289145_peg_3344 or SEED_fig_6666666_289145_peg_3345 or (SEED_fig_6666666_289145_peg_280 and SEED_fig_6666666_289145_peg_3344) | -
Na+/myo-inositol symporter (periplasm) | Myo-Inositol [periplasm] + Sodium [periplasm] → Myo-Inositol [cytosol] + Sodium [cytosol] | several | - | SEED_fig_6666666_289145_peg_1257 | -
KDO(2)-lipid IV A transport via ABC system (periplasm) | ATP [cytosol] + H2O [cytosol] + KDO(2)-lipid IV(A) [cytosol] → ADP [cytosol] + H+ [cytosol] + Phosphate [cytosol] + KDO(2)-lipid IV(A) [periplasm] | several | - | SEED_fig_6666666_289145_peg_1389 or SEED_fig_6666666_289145_peg_923 | -
L-alanyl-D-glutamate transport in via proton symport (periplasm) | L-alanine-D-glutamate [periplasm] + H+ [periplasm] → L-alanine-D-glutamate [cytosol] + H+ [cytosol] | several | - | SEED_fig_6666666_289145_peg_2253 or SEED_fig_6666666_289145_peg_2254 | -
L-alanyl-L-glutamate transport in via proton symport (periplasm) | L-alanine-L-glutamate [periplasm] + H+ [periplasm] → L-alanine-L-glutamate [cytosol] + H+ [cytosol] | several | - | SEED_fig_6666666_289145_peg_2253 or SEED_fig_6666666_289145_peg_2254 | -
L-leucine transport via ABC system (periplasm) | ATP [cytosol] + H2O [cytosol] + L-Leucine [periplasm] → ADP [cytosol] + H+ [cytosol] + L-Leucine [cytosol] + Phosphate [cytosol] | several | - | SEED_fig_6666666_289145_peg_3026 or SEED_fig_6666666_289145_peg_775 | -
Lipoate transport via proton symport (periplasm) | H+ [periplasm] + Lipoate [periplasm] → H+ [cytosol] + Lipoate [cytosol] | several | - | - | -
Maltohexaose transport via ABC system (periplasm) | ATP [cytosol] + H2O [cytosol] + Maltohexaose [periplasm] → ADP [cytosol] + H+ [cytosol] + Maltohexaose [cytosol] + Phosphate [cytosol] | several | - | - | -
Manganese (Mn+2) transport in via proton symport (periplasm) | H+ [periplasm] + Mn2+ [periplasm] → H+ [cytosol] + Mn2+ [cytosol] | several | - | SEED_fig_6666666_289145_peg_3026 | -
Methanesulfonate transport via ABC system (periplasm) | ATP [cytosol] + H2O [cytosol] + Methanesulfonate [periplasm] → ADP [cytosol] + H+ [cytosol] + Methanesulfonate [cytosol] + Phosphate [cytosol] | several | - | SEED_fig_6666666_289145_peg_1793 or SEED_fig_6666666_289145_peg_279 | -
Nicotinic acid transport via proton symport  periplasm | H+ [periplasm] + Nicotinate [periplasm] → H+ [cytosol] + Nicotinate [cytosol] | several | - | - | -
Nickel transport out via antiport (periplasm) | Nickel [cytosol] + H+ [periplasm] + Potassium [periplasm] → H+ [cytosol] + Potassium [cytosol] + Nickel [periplasm] | several | - | (SEED_fig_6666666_289145_peg_2044 and SEED_fig_6666666_289145_peg_666) or (SEED_fig_6666666_289145_peg_1729 and SEED_fig_6666666_289145_peg_2044 and SEED_fig_6666666_289145_peg_666) or (SEED_fig_6666666_289145_peg_736 and SEED_fig_6666666_289145_peg_739 and SEED_fig_6666666_289145_peg_740) or (SEED_fig_6666666_289145_peg_1729 and SEED_fig_6666666_289145_peg_736 and SEED_fig_6666666_289145_peg_739 and SEED_fig_6666666_289145_peg_740) | -
Ornithine transport via ABC system (periplasm) | ATP [cytosol] + H2O [cytosol] + Ornithine [periplasm] → ADP [cytosol] + H+ [cytosol] + Ornithine [cytosol] + Phosphate [cytosol] | several | 3.6.3.21 | SEED_fig_6666666_289145_peg_2480 | -
Oxalate:Formate antiporter (periplasm) | Formate [cytosol] + Oxalate [periplasm] ⇌ Oxalate [cytosol] + Formate [periplasm] | several | - | - | -
Phosphatidate transport via ABC system (n-C12:0, periplasm) | ATP [cytosol] + H2O [cytosol] + 1,2-didodecanoyl-sn-glycerol 3-phosphate [cytosol] → ADP [cytosol] + H+ [cytosol] + Phosphate [cytosol] + 1,2-didodecanoyl-sn-glycerol 3-phosphate [periplasm] | several | - | SEED_fig_6666666_289145_peg_1389 or SEED_fig_6666666_289145_peg_923 | -
Phosphatidate transport via ABC system (n-C14:0, periplasm) | ATP [cytosol] + H2O [cytosol] + 1,2-ditetradecanoyl-sn-glycerol 3-phosphate [cytosol] → ADP [cytosol] + H+ [cytosol] + Phosphate [cytosol] + 1,2-ditetradecanoyl-sn-glycerol 3-phosphate [periplasm] | several | - | SEED_fig_6666666_289145_peg_1389 or SEED_fig_6666666_289145_peg_923 | -
Phosphatidate transport via ABC system (n-C14:1, periplasm) | ATP [cytosol] + H2O [cytosol] + 1,2-ditetradec-7-enoyl-sn-glycerol 3-phosphate [cytosol] → ADP [cytosol] + H+ [cytosol] + Phosphate [cytosol] + 1,2-ditetradec-7-enoyl-sn-glycerol 3-phosphate [periplasm] | several | - | SEED_fig_6666666_289145_peg_1389 or SEED_fig_6666666_289145_peg_923 | -
Phosphatidate transport via ABC system (n-C16:0, periplasm) | ATP [cytosol] + H2O [cytosol] + 1,2-dihexadecanoyl-sn-glycerol 3-phosphate [cytosol] → ADP [cytosol] + H+ [cytosol] + Phosphate [cytosol] + 1,2-dihexadecanoyl-sn-glycerol 3-phosphate [periplasm] | several | - | SEED_fig_6666666_289145_peg_1389 or SEED_fig_6666666_289145_peg_923 | -
Phosphatidate transport via ABC system (n-C16:1, periplasm) | ATP [cytosol] + H2O [cytosol] + 1,2-dihexadec-9-enoyl-sn-glycerol 3-phosphate [cytosol] → ADP [cytosol] + H+ [cytosol] + Phosphate [cytosol] + 1,2-dihexadec-9-enoyl-sn-glycerol 3-phosphate [periplasm] | several | - | SEED_fig_6666666_289145_peg_1389 or SEED_fig_6666666_289145_peg_923 | -
Phosphatidate transport via ABC system (n-C18:0, periplasm) | ATP [cytosol] + H2O [cytosol] + 1,2-dioctadecanoyl-sn-glycerol 3-phosphate [cytosol] → ADP [cytosol] + H+ [cytosol] + Phosphate [cytosol] + 1,2-dioctadecanoyl-sn-glycerol 3-phosphate [periplasm] | several | - | SEED_fig_6666666_289145_peg_1389 or SEED_fig_6666666_289145_peg_923 | -
Phosphatidate transport via ABC system (n-C18:1, periplasm) | ATP [cytosol] + H2O [cytosol] + 1,2-dioctadec-11-enoyl-sn-glycerol 3-phosphate [cytosol] → ADP [cytosol] + H+ [cytosol] + Phosphate [cytosol] + 1,2-dioctadec-11-enoyl-sn-glycerol 3-phosphate [periplasm] | several | - | SEED_fig_6666666_289145_peg_1389 or SEED_fig_6666666_289145_peg_923 | -
Phosphatidylethanolamine transport via ABC system (n-C12:0, periplasm) | ATP [cytosol] + H2O [cytosol] + Phosphatidylethanolamine (didodecanoyl, n-C12:0) [cytosol] → ADP [cytosol] + H+ [cytosol] + Phosphate [cytosol] + Phosphatidylethanolamine (didodecanoyl, n-C12:0) [periplasm] | several | - | SEED_fig_6666666_289145_peg_1389 or SEED_fig_6666666_289145_peg_2380 or SEED_fig_6666666_289145_peg_923 | -
Phosphatidylethanolamine transport via ABC system (n-C14:0, periplasm) | ATP [cytosol] + H2O [cytosol] + Phosphatidylethanolamine (ditetradecanoyl, n-C14:0) [cytosol] → ADP [cytosol] + H+ [cytosol] + Phosphate [cytosol] + Phosphatidylethanolamine (ditetradecanoyl, n-C14:0) [periplasm] | several | - | SEED_fig_6666666_289145_peg_1389 or SEED_fig_6666666_289145_peg_923 | -
Phosphatidylethanolamine transport via ABC system (n-C14:1, periplasm) | ATP [cytosol] + H2O [cytosol] + Phosphatidylethanolamine (ditetradec-7-enoyl, n-C14:1) [cytosol] → ADP [cytosol] + H+ [cytosol] + Phosphate [cytosol] + Phosphatidylethanolamine (ditetradec-7-enoyl, n-C14:1) [periplasm] | several | - | SEED_fig_6666666_289145_peg_1389 or SEED_fig_6666666_289145_peg_923 | -
Phosphatidylethanolamine transport via ABC system (n-C16:0, periplasm) | ATP [cytosol] + H2O [cytosol] + Phosphatidylethanolamine (dihexadecanoyl, n-C16:0) [cytosol] → ADP [cytosol] + H+ [cytosol] + Phosphate [cytosol] + Phosphatidylethanolamine (dihexadecanoyl, n-C16:0) [periplasm] | several | - | SEED_fig_6666666_289145_peg_1389 or SEED_fig_6666666_289145_peg_2380 or SEED_fig_6666666_289145_peg_923 | -
Phosphatidylethanolamine transport via ABC system (n-C16:1, periplasm) | ATP [cytosol] + H2O [cytosol] + Phosphatidylethanolamine (dihexadec-9enoyl, n-C16:1) [cytosol] → ADP [cytosol] + H+ [cytosol] + Phosphate [cytosol] + Phosphatidylethanolamine (dihexadec-9enoyl, n-C16:1) [periplasm] | several | - | SEED_fig_6666666_289145_peg_1389 or SEED_fig_6666666_289145_peg_2380 or SEED_fig_6666666_289145_peg_923 | -
Phosphatidylethanolamine transport via ABC system (n-C18:0, periplasm) | ATP [cytosol] + H2O [cytosol] + Phosphatidylethanolamine (dioctadecanoyl, n-C18:0) [cytosol] → ADP [cytosol] + H+ [cytosol] + Phosphate [cytosol] + Phosphatidylethanolamine (dioctadecanoyl, n-C18:0) [periplasm] | several | - | SEED_fig_6666666_289145_peg_1389 or SEED_fig_6666666_289145_peg_2380 or SEED_fig_6666666_289145_peg_923 | -
Phosphatidylethanolamine transport via ABC system (n-C18:1, periplasm) | ATP [cytosol] + H2O [cytosol] + Phosphatidylethanolamine (dioctadec-11-enoyl, n-C18:1) [cytosol] → ADP [cytosol] + H+ [cytosol] + Phosphate [cytosol] + Phosphatidylethanolamine (dioctadec-11-enoyl, n-C18:1) [periplasm] | several | - | SEED_fig_6666666_289145_peg_1389 or SEED_fig_6666666_289145_peg_2380 or SEED_fig_6666666_289145_peg_923 | -
Phosphatidylglycerol transport via ABC system (n-C12:0, periplasm) | ATP [cytosol] + H2O [cytosol] + Phosphatidylglycerol (didodecanoyl, n-C12:0) [cytosol] → ADP [cytosol] + H+ [cytosol] + Phosphate [cytosol] + Phosphatidylglycerol (didodecanoyl, n-C12:0) [periplasm] | several | - | SEED_fig_6666666_289145_peg_1389 or SEED_fig_6666666_289145_peg_923 | -
Phosphatidylglycerol transport via ABC system (n-C14:0, periplasm) | ATP [cytosol] + H2O [cytosol] + Phosphatidylglycerol (ditetradecanoyl, n-C14:0) [cytosol] → ADP [cytosol] + H+ [cytosol] + Phosphate [cytosol] + Phosphatidylglycerol (ditetradecanoyl, n-C14:0) [periplasm] | several | - | SEED_fig_6666666_289145_peg_1389 or SEED_fig_6666666_289145_peg_923 | -
Phosphatidylglycerol transport via ABC system (n-C14:1, periplasm) | ATP [cytosol] + H2O [cytosol] + Phosphatidylglycerol (ditetradec-7-enoyl, n-C14:1) [cytosol] → ADP [cytosol] + H+ [cytosol] + Phosphate [cytosol] + Phosphatidylglycerol (ditetradec-7-enoyl, n-C14:1) [periplasm] | several | - | SEED_fig_6666666_289145_peg_1389 or SEED_fig_6666666_289145_peg_923 | -
Phosphatidylglycerol transport via ABC system (n-C16:0, periplasm) | ATP [cytosol] + H2O [cytosol] + Phosphatidylglycerol (dihexadecanoyl, n-C16:0) [cytosol] → ADP [cytosol] + H+ [cytosol] + Phosphate [cytosol] + Phosphatidylglycerol (dihexadecanoyl, n-C16:0) [periplasm] | several | - | SEED_fig_6666666_289145_peg_1389 or SEED_fig_6666666_289145_peg_923 | -
Phosphatidylglycerol transport via ABC system (n-C16:1, periplasm) | ATP [cytosol] + H2O [cytosol] + Phosphatidylglycerol (dihexadec-9-enoyl, n-C16:1) [cytosol] → ADP [cytosol] + H+ [cytosol] + Phosphate [cytosol] + Phosphatidylglycerol (dihexadec-9-enoyl, n-C16:1) [periplasm] | several | - | SEED_fig_6666666_289145_peg_1389 or SEED_fig_6666666_289145_peg_923 | -
Phosphatidylglycerol transport via ABC system (n-C18:0, periplasm) | ATP [cytosol] + H2O [cytosol] + Phosphatidylglycerol (dioctadecanoyl, n-C18:0) [cytosol] → ADP [cytosol] + H+ [cytosol] + Phosphate [cytosol] + Phosphatidylglycerol (dioctadecanoyl, n-C18:0) [periplasm] | several | - | SEED_fig_6666666_289145_peg_1389 or SEED_fig_6666666_289145_peg_923 | -
Phosphatidylglycerol transport via ABC system (n-C18:1, periplasm) | ATP [cytosol] + H2O [cytosol] + Phosphatidylglycerol (dioctadec-11-enoyl, n-C18:1) [cytosol] → ADP [cytosol] + H+ [cytosol] + Phosphate [cytosol] + Phosphatidylglycerol (dioctadec-11-enoyl, n-C18:1) [periplasm] | several | - | SEED_fig_6666666_289145_peg_1389 or SEED_fig_6666666_289145_peg_923 | -
Phosphatidylglycerophosphate transport via ABC system (n-C12:0, periplasm) | ATP [cytosol] + H2O [cytosol] + Phosphatidylglycerophosphate (didodecanoyl, n-C12:0) [cytosol] → ADP [cytosol] + H+ [cytosol] + Phosphate [cytosol] + Phosphatidylglycerophosphate (didodecanoyl, n-C12:0) [periplasm] | several | - | SEED_fig_6666666_289145_peg_1389 or SEED_fig_6666666_289145_peg_2380 or SEED_fig_6666666_289145_peg_923 | -
Phosphatidylglycerophosphate transport via ABC system (n-C14:0, periplasm) | ATP [cytosol] + H2O [cytosol] + Phosphatidylglycerophosphate (ditetradecanoyl, n-C14:0) [cytosol] → ADP [cytosol] + H+ [cytosol] + Phosphate [cytosol] + Phosphatidylglycerophosphate (ditetradecanoyl, n-C14:0) [periplasm] | several | - | SEED_fig_6666666_289145_peg_1389 or SEED_fig_6666666_289145_peg_923 | -
Phosphatidylglycerophosphate transport via ABC system (n-C14:1, periplasm) | ATP [cytosol] + H2O [cytosol] + Phosphatidylglycerophosphate (ditetradec-7-enoyl, n-C14:1) [cytosol] → ADP [cytosol] + H+ [cytosol] + Phosphate [cytosol] + Phosphatidylglycerophosphate (ditetradec-7-enoyl, n-C14:1) [periplasm] | several | - | SEED_fig_6666666_289145_peg_1389 or SEED_fig_6666666_289145_peg_923 | -
Phosphatidylglycerophosphate transport via ABC system (n-C16:0, periplasm) | ATP [cytosol] + H2O [cytosol] + Phosphatidylglycerophosphate (dihexadecanoyl, n-C16:0) [cytosol] → ADP [cytosol] + H+ [cytosol] + Phosphate [cytosol] + Phosphatidylglycerophosphate (dihexadecanoyl, n-C16:0) [periplasm] | several | - | SEED_fig_6666666_289145_peg_1389 or SEED_fig_6666666_289145_peg_2380 or SEED_fig_6666666_289145_peg_923 | -
Phosphatidylglycerophosphate transport via ABC system (n-C16:1, periplasm) | ATP [cytosol] + H2O [cytosol] + Phosphatidylglycerophosphate (dihexadec-9-enoyl, n-C16:1) [cytosol] → ADP [cytosol] + H+ [cytosol] + Phosphate [cytosol] + Phosphatidylglycerophosphate (dihexadec-9-enoyl, n-C16:1) [periplasm] | several | - | SEED_fig_6666666_289145_peg_1389 or SEED_fig_6666666_289145_peg_2380 or SEED_fig_6666666_289145_peg_923 | -
Phosphatidylglycerophosphate transport via ABC system (n-C18:0, periplasm) | ATP [cytosol] + H2O [cytosol] + Phosphatidylglycerophosphate (dioctadecanoyl, n-C18:0) [cytosol] → ADP [cytosol] + H+ [cytosol] + Phosphate [cytosol] + Phosphatidylglycerophosphate (dioctadecanoyl, n-C18:0) [periplasm] | several | - | SEED_fig_6666666_289145_peg_1389 or SEED_fig_6666666_289145_peg_2380 or SEED_fig_6666666_289145_peg_923 | -
Phosphatidylglycerophosphate transport via ABC system (n-C18:1, periplasm) | ATP [cytosol] + H2O [cytosol] + Phosphatidylglycerophosphate (dioctadec-11-enoyl, n-C18:1) [cytosol] → ADP [cytosol] + H+ [cytosol] + Phosphate [cytosol] + Phosphatidylglycerophosphate (dioctadec-11-enoyl, n-C18:1) [periplasm] | several | - | SEED_fig_6666666_289145_peg_1389 or SEED_fig_6666666_289145_peg_2380 or SEED_fig_6666666_289145_peg_923 | -
Protoheme transport via ABC system (periplasm) | ATP [cytosol] + H2O [cytosol] + Protoheme [cytosol] → ADP [cytosol] + H+ [cytosol] + Phosphate [cytosol] + Protoheme [periplasm] | several | 3.6.3.41 | SEED_fig_6666666_289145_peg_1216 and SEED_fig_6666666_289145_peg_2376 and SEED_fig_6666666_289145_peg_601 | -
Inorganic diphosphatase (one proton translocation) (periplasm) | H2O [cytosol] + Diphosphate [cytosol] → 2 Phosphate [cytosol] + H+ [periplasm] | several | 3.6.1.1 | SEED_fig_6666666_289145_peg_66 | -
H+/Propionate symporter (periplasm) | H+ [periplasm] + Propionate (n-C3:0) [periplasm] → H+ [cytosol] + Propionate (n-C3:0) [cytosol] | several | - | SEED_fig_6666666_289145_peg_3058 | -
Na+/Propionate symporter (periplasm) | Sodium [periplasm] + Propionate (n-C3:0) [periplasm] → Sodium [cytosol] + Propionate (n-C3:0) [cytosol] | several | - | SEED_fig_6666666_289145_peg_3058 | -
L-Prolinylglycine (Pro-Gly) transport via ABC system (periplasm) | ATP [cytosol] + H2O [cytosol] + L-Prolinylglycine [periplasm] → ADP [cytosol] + H+ [cytosol] + Phosphate [cytosol] + L-Prolinylglycine [cytosol] | several | - | SEED_fig_6666666_289145_peg_915 | -
Putrescine transport via ABC system (periplasm) | ATP [cytosol] + H2O [cytosol] + Putrescine [periplasm] → ADP [cytosol] + H+ [cytosol] + Phosphate [cytosol] + Putrescine [cytosol] | several | 3.6.3.31 | SEED_fig_6666666_289145_peg_1656 or SEED_fig_6666666_289145_peg_858 | -
P XYLtpp | P-methyltoluene [periplasm] ⇌ P-methyltoluene [cytosol] | several | - | - | -
Pyridoxamine import | Pyridoxamine [periplasm] → Pyridoxamine [cytosol] | several | - | - | -
Pyruvate reversible transport via proton symport (periplasm) | H+ [periplasm] + Pyruvate [periplasm] ⇌ H+ [cytosol] + Pyruvate [cytosol] | several | - | SEED_fig_6666666_289145_peg_3058 | -
Pyruvate transport via sodium symport | Sodium [periplasm] + Pyruvate [periplasm] → Sodium [cytosol] + Pyruvate [cytosol] | several | - | SEED_fig_6666666_289145_peg_3058 | -
D-ribose transport via ABC system (periplasm) | ATP [cytosol] + H2O [cytosol] + D-Ribose [periplasm] → ADP [cytosol] + H+ [cytosol] + Phosphate [cytosol] + D-Ribose [cytosol] | several | 3.6.3.17 | SEED_fig_6666666_289145_peg_2725 or SEED_fig_6666666_289145_peg_2726 or (SEED_fig_6666666_289145_peg_2725 and SEED_fig_6666666_289145_peg_2726) or (SEED_fig_6666666_289145_peg_2726 and SEED_fig_6666666_289145_peg_2727) | -
Salmochelin S4 transport via ABC system periplasm | ATP [cytosol] + H2O [cytosol] + Salmochelin-S4 [cytosol] → ADP [cytosol] + H+ [cytosol] + Phosphate [cytosol] + Salmochelin-S4 [periplasm] | several | - | - | -
Salmochelin SX facilitated transport periplasm | Salmochelin-SX [periplasm] ⇌ Salmochelin-SX [cytosol] | several | - | - | -
Sulfite transport via ABC system (periplasm) | ATP [cytosol] + H2O [cytosol] + Sulfite [periplasm] → ADP [cytosol] + H+ [cytosol] + Phosphate [cytosol] + Sulfite [cytosol] | several | - | SEED_fig_6666666_289145_peg_466 | -
D Tartrate facilitated transport periplasm | D-tartrate [periplasm] ⇌ D-tartrate [cytosol] | several | - | - | -
Taurine transport via ABC system (periplasm) | ATP [cytosol] + H2O [cytosol] + Taurine [periplasm] → ADP [cytosol] + H+ [cytosol] + Phosphate [cytosol] + Taurine [cytosol] | several | 3.6.3.36 | SEED_fig_6666666_289145_peg_1793 | -
L-threonine transport via ABC system (periplasm) | ATP [cytosol] + H2O [cytosol] + L-Threonine [periplasm] → ADP [cytosol] + H+ [cytosol] + Phosphate [cytosol] + L-Threonine [cytosol] | several | - | SEED_fig_6666666_289145_peg_3026 | -
L-valine transport via ABC system (periplasm) | ATP [cytosol] + H2O [cytosol] + L-Valine [periplasm] → ADP [cytosol] + H+ [cytosol] + Phosphate [cytosol] + L-Valine [cytosol] | several | - | SEED_fig_6666666_289145_peg_3026 or SEED_fig_6666666_289145_peg_775 | -
L-valine reversible transport via proton symport (periplasm) | H+ [periplasm] + L-Valine [periplasm] ⇌ H+ [cytosol] + L-Valine [cytosol] | several | - | - | -
Zinc transport out via antiport (periplasm) | Zinc [cytosol] + H+ [periplasm] + Potassium [periplasm] → H+ [cytosol] + Potassium [cytosol] + Zinc [periplasm] | several | - | (SEED_fig_6666666_289145_peg_2044 and SEED_fig_6666666_289145_peg_666) or (SEED_fig_6666666_289145_peg_1729 and SEED_fig_6666666_289145_peg_2044 and SEED_fig_6666666_289145_peg_666) or (SEED_fig_6666666_289145_peg_736 and SEED_fig_6666666_289145_peg_739 and SEED_fig_6666666_289145_peg_740) or (SEED_fig_6666666_289145_peg_1729 and SEED_fig_6666666_289145_peg_736 and SEED_fig_6666666_289145_peg_739 and SEED_fig_6666666_289145_peg_740) | -
Arsenate reversible transport via symport (periplasm) | H+ [periplasm] + Arsenate [periplasm] ⇌ Arsenate [cytosol] + H+ [cytosol] | several | - | - | -
Arsenate transporter via sodium antiport (periplasm) | Arsenate [cytosol] + Sodium [periplasm] → Sodium [cytosol] + Arsenate [periplasm] | several | - | SEED_fig_6666666_289145_peg_1262 | -
L-cysteine uptake via ABC system (periplasm) | ATP [cytosol] + H2O [cytosol] + L-Cysteine [periplasm] → ADP [cytosol] + L-Cysteine [cytosol] + H+ [cytosol] + Phosphate [cytosol] | several | 3.6.3.21 | - | -
L-cysteine export via facilitated transport | L-Cysteine [cytosol] → L-Cysteine [periplasm] | several | - | SEED_fig_6666666_289145_peg_2709 | -
D-arabinose transport via proton symport (periplasm) | H+ [periplasm] + D Arabinose [periplasm] → H+ [cytosol] + D Arabinose [cytosol] | several | - | - | -
D-arabinose transport via proton antiport (periplasm) | H+ [periplasm] + D Arabinose [cytosol] → H+ [cytosol] + D Arabinose [periplasm] | several | - | SEED_fig_6666666_289145_peg_3299 | -
Iron (II) transport via ABC system (GTP) (periplasm) | GTP [cytosol] + H2O [cytosol] + Fe2+ [periplasm] → Fe2+ [cytosol] + GDP [cytosol] + H+ [cytosol] + Phosphate [cytosol] | several | - | SEED_fig_6666666_289145_peg_805 | -
Iron(II) transport out via antiport (periplasm) | Fe2+ [cytosol] + H+ [periplasm] + Potassium [periplasm] → H+ [cytosol] + Potassium [cytosol] + Fe2+ [periplasm] | several | - | (SEED_fig_6666666_289145_peg_2044 and SEED_fig_6666666_289145_peg_666) or (SEED_fig_6666666_289145_peg_1729 and SEED_fig_6666666_289145_peg_2044 and SEED_fig_6666666_289145_peg_666) or (SEED_fig_6666666_289145_peg_736 and SEED_fig_6666666_289145_peg_739 and SEED_fig_6666666_289145_peg_740) or (SEED_fig_6666666_289145_peg_1729 and SEED_fig_6666666_289145_peg_736 and SEED_fig_6666666_289145_peg_739 and SEED_fig_6666666_289145_peg_740) | -
Glutathione export via ABC system (cytoplasm to periplasm) | ATP [cytosol] + Reduced glutathione [cytosol] + H2O [cytosol] → ADP [cytosol] + H+ [cytosol] + Phosphate [cytosol] + Reduced glutathione [periplasm] | several | - | - | -
Reduced glutathione via ABC system (periplasm) | ATP [cytosol] + H2O [cytosol] + Reduced glutathione [periplasm] → ADP [cytosol] + Reduced glutathione [cytosol] + H+ [cytosol] + Phosphate [cytosol] | several | - | (SEED_fig_6666666_289145_peg_1382 and SEED_fig_6666666_289145_peg_1832) or (SEED_fig_6666666_289145_peg_1832 and SEED_fig_6666666_289145_peg_915) or (SEED_fig_6666666_289145_peg_1382 and SEED_fig_6666666_289145_peg_1832 and SEED_fig_6666666_289145_peg_915) or (SEED_fig_6666666_289145_peg_1382 and SEED_fig_6666666_289145_peg_1832 and SEED_fig_6666666_289145_peg_2261 and SEED_fig_6666666_289145_peg_915) | -
L-lysine transport via ABC system (periplasm) | ATP [cytosol] + H2O [cytosol] + L-Lysine [periplasm] → ADP [cytosol] + H+ [cytosol] + L-Lysine [cytosol] + Phosphate [cytosol] | several | 3.6.3.21 | SEED_fig_6666666_289145_peg_2480 or SEED_fig_6666666_289145_peg_2582 or SEED_fig_6666666_289145_peg_466 | -
L-lysine transport out via proton antiport (cytoplasm to periplasm) | L-Lysine [cytosol] + H+ [periplasm] → H+ [cytosol] + L-Lysine [periplasm] | several | - | SEED_fig_6666666_289145_peg_2646 | -
Spermidine transport via ABC system (periplasm) | ATP [cytosol] + H2O [cytosol] + Spermidine [periplasm] → ADP [cytosol] + H+ [cytosol] + Phosphate [cytosol] + Spermidine [cytosol] | several | 3.6.3.31 | SEED_fig_6666666_289145_peg_1656 | -
Spermidine transport out via proton antiport (periplasm) | Spermidine [cytosol] + H+ [periplasm] → H+ [cytosol] + Spermidine [periplasm] | several | - | SEED_fig_6666666_289145_peg_792 | -

Genes: SEED_fig_6666666_289145_peg_3058, SEED_fig_6666666_289145_peg_3026, SEED_fig_6666666_289145_peg_915, SEED_fig_6666666_289145_peg_2480, SEED_fig_6666666_289145_peg_1262, SEED_fig_6666666_289145_peg_858, SEED_fig_6666666_289145_peg_2682, SEED_fig_6666666_289145_peg_279, SEED_fig_6666666_289145_peg_2044, SEED_fig_6666666_289145_peg_666, SEED_fig_6666666_289145_peg_1729, SEED_fig_6666666_289145_peg_736, SEED_fig_6666666_289145_peg_739, SEED_fig_6666666_289145_peg_740, SEED_fig_6666666_289145_peg_466, SEED_fig_6666666_289145_peg_2709, SEED_fig_6666666_289145_peg_3299, SEED_fig_6666666_289145_peg_805, SEED_fig_6666666_289145_peg_1637, SEED_fig_6666666_289145_peg_3302, SEED_fig_6666666_289145_peg_1382, SEED_fig_6666666_289145_peg_1832, SEED_fig_6666666_289145_peg_2261, SEED_fig_6666666_289145_peg_3353, SEED_fig_6666666_289145_peg_240, SEED_fig_6666666_289145_peg_775, SEED_fig_6666666_289145_peg_280, SEED_fig_6666666_289145_peg_3255, SEED_fig_6666666_289145_peg_3344, SEED_fig_6666666_289145_peg_3345, SEED_fig_6666666_289145_peg_1257, SEED_fig_6666666_289145_peg_1389, SEED_fig_6666666_289145_peg_923, SEED_fig_6666666_289145_peg_2253, SEED_fig_6666666_289145_peg_2254, SEED_fig_6666666_289145_peg_2582, SEED_fig_6666666_289145_peg_2646, SEED_fig_6666666_289145_peg_1793, SEED_fig_6666666_289145_peg_2380, SEED_fig_6666666_289145_peg_1216, SEED_fig_6666666_289145_peg_2376, SEED_fig_6666666_289145_peg_601, SEED_fig_6666666_289145_peg_66, SEED_fig_6666666_289145_peg_1656, SEED_fig_6666666_289145_peg_2725, SEED_fig_6666666_289145_peg_2726, SEED_fig_6666666_289145_peg_2727, SEED_fig_6666666_289145_peg_792